Pathway: Atrazine degradation - Mesorhizobium sp. 131-2-1
KEGG pathway mesx00791
Organism: Mesorhizobium sp. 131-2-1
Derived from the reference map by orthology, which does not show that the pathway is active here.
Only part of this genome's gene assignments is listed here.
Class: Metabolism > Xenobiotics biodegradation and metabolism

[Reactions]
Urea => CO2. Urea + H2O <=> CO2 + 2 Ammonia (R00131, EC 3.5.1.5). Catalysed by urease subunit alpha: ureC (MesoLj131a_04980); urease subunit beta: ureB (MesoLj131a_05010); urease subunit gamma: ureA (MesoLj131a_05040).
Urea => HCO3-. Urea + 2 H2O <=> HCO3- + 2 Ammonia (R13420, EC 3.5.1.5). Catalysed by urease subunit alpha: ureC; urease subunit beta: ureB; urease subunit gamma: ureA.
